YT_bin_37_pep (JianfengLiu1/Biohydrogen_GEMs_iMeta): Pentose phosphate pathway
Organism: an organism or community that the file does not name
12 reactions and 14 genes.
The model file names no subsystems; reactions are grouped by the subsystem or pathway that their identifiers have in BiGG, VMH, KEGG or MetaCyc, so a group may be only a fragment of its pathway.

reaction | equation | compartment | EC | gene rule | PMID
G6PDH2r: Glucose 6-phosphate dehydrogenase | D-Glucose 6-phosphate + NADP+ <-> 6-phospho-D-glucono-1,5-lactone + H+ + NADPH | cytosol | 1.1.1.363, 1.1.1.49 | - | -
PGL: 6-phosphogluconolactonase | 6-phospho-D-glucono-1,5-lactone + H2O -> 6-Phospho-D-gluconate + H+ | cytosol | 3.1.1.31 | YT_bin_37_GM000600 | -
EDD: 6-phosphogluconate dehydratase | 6-Phospho-D-gluconate -> 2-Dehydro-3-deoxy-D-gluconate 6-phosphate + H2O | cytosol | 4.2.1.12 | YT_bin_37_GM001372 | -
EDA: 2-dehydro-3-deoxy-phosphogluconate aldolase | 2-Dehydro-3-deoxy-D-gluconate 6-phosphate -> Glyceraldehyde 3-phosphate + Pyruvate | cytosol | 4.1.2.14, 4.1.2.55 | YT_bin_37_GM001381 | -
TKT1: Transketolase | Alpha-D-Ribose 5-phosphate + D-Xylulose 5-phosphate <-> Glyceraldehyde 3-phosphate + Sedoheptulose 7-phosphate | cytosol | 2.2.1.1 | YT_bin_37_GM000562 or YT_bin_37_GM000563 or YT_bin_37_GM000730 | -
TKT2: Transketolase | D-Erythrose 4-phosphate + D-Xylulose 5-phosphate <-> D-Fructose 6-phosphate + Glyceraldehyde 3-phosphate | cytosol | 2.2.1.1 | YT_bin_37_GM000562 or YT_bin_37_GM000563 or YT_bin_37_GM000730 | -
PFK_3: Phosphofructokinase (s7p) | ATP + Sedoheptulose 7-phosphate -> ADP + H+ + Sedoheptulose 1,7-bisphosphate | cytosol | 2.7.1.11 | YT_bin_37_GM000180 or YT_bin_37_GM000850 | -
FBA3: Sedoheptulose 1,7-bisphosphate D-glyceraldehyde-3-phosphate-lyase | Sedoheptulose 1,7-bisphosphate <-> Dihydroxyacetone phosphate + D-Erythrose 4-phosphate | cytosol | 4.1.2.13 | YT_bin_37_GM000099 or YT_bin_37_GM000196 | -
GND: Phosphogluconate dehydrogenase | 6-Phospho-D-gluconate + NADP+ -> CO2 + NADPH + D-Ribulose 5-phosphate | cytosol | 1.1.1.351, 1.1.1.44 | YT_bin_37_GM001515 | -
RPE: Ribulose 5-phosphate 3-epimerase | D-Ribulose 5-phosphate <-> D-Xylulose 5-phosphate | cytosol | 5.1.3.1 | YT_bin_37_GM001456 | -
RPI: Ribose-5-phosphate isomerase | Alpha-D-Ribose 5-phosphate <-> D-Ribulose 5-phosphate | cytosol | 5.3.1.6 | YT_bin_37_GM001005 | -
PPM2_2 | 2-deoxy-alpha-D-ribose 1-phosphate -> 2-Deoxy-D-ribose 5-phosphate + 2 H+ | cytosol | - | YT_bin_37_GM000383 | -